One subsystem of Lactobacillus crispatus strain UMNLC22 (Tjmoutinho/Lactobacillus), a genome-scale metabolic model of Lactobacillus crispatus: 6 reactions and 2 genes.
The model file names no subsystems; reactions are grouped by the subsystem or pathway that their identifiers have in BiGG, VMH, KEGG or MetaCyc, so a group may be only a fragment of its pathway.

reaction | equation | compartment | EC | gene rule | PMID
chenodeoxycholoyltaurine amidohydrolase | H2O + Taurochenodeoxycholate <-> Taurine + Chenodiol | cytosol | 3.5.1.24, 3.5.1.74 | 47770__SBML_DOTVSBML_DOT__peg_._433 | -
Taurocholate amidohydrolase | H2O + Taurocholate <-> Taurine + Cholate | cytosol | 3.5.1.24 | 47770__SBML_DOTVSBML_DOT__peg_._433 | -
Glycocholate amidohydrolase | H2O + Glycocholate <-> Glycine + Cholate | cytosol | 3.5.1.24 | 47770__SBML_DOTVSBML_DOT__peg_._433 | -
Glycochenodeoxycholate amidohydrolase | H2O + Glycochenodeoxycholate <-> Glycine + Chenodiol | cytosol | 3.5.1.24 | 47770__SBML_DOTVSBML_DOT__peg_._433 | -
3alpha,7alpha,12alpha-trihydroxy-5beta-cholanoyl-CoA:propanoyl-CoA C-acyltransferase | Propionyl-CoA + Choloyl-CoA <-> CoA + 3alpha,7alpha,12alpha-Trihydroxy-5beta-24-oxocholestanoyl-CoA | cytosol | 2.3.1.176 | 47770__SBML_DOTVSBML_DOT__peg_._687 | -
Propanoyl-CoA:acetyl-CoA C-acyltransferase | Propionyl-CoA + Chenodeoxycholoyl-CoA <-> CoA + 3alpha,7alpha-Dihydroxy-5beta-24-oxocholestanoyl-CoA | cytosol | 2.3.1.176 | 47770__SBML_DOTVSBML_DOT__peg_._687 | -

Subsystem: Primary bile acid biosynthesis